One subsystem of blankName (SysBioChalmers/Yarrowia_Multifactor), a genome-scale metabolic model of Yarrowia lipolytica CLIB122: 151 reactions and 1 gene.

- raffinose [extracellular] + 73.4131 prot_Q6C2U0 [cytoplasm] => melibiose [extracellular] + D-fructose [extracellular]. raffinose invertase, encoded by YALI0F05192g.
Boundary reactions, extracellular, leaves the system: (1-3)-beta-D-glucan; (R)-lactate; (R)-mevalonate; (S)-lactate; 2-isopropylmalate; carbon dioxide; citrate; ethanol; L-glycine; L-alanine; L-arabinitol; L-asparagine; L-aspartate; L-glutamate; L-lysine; L-serine; L-threonine; myo-inositol; palmitate; pyruvate; stearate; succinate; urea.
Boundary reactions, extracellular, closed by default: (R)-carnitine; (R)-pantothenate; (R,R)-2,3-butanediol; (S)-malate; 1-(sn-glycero-3-phospho)-1D-myo-inositol; 1-acylglycerophosphocholine; 2'-deoxyadenosine; 2'-deoxyguanosine; 2'-deoxyinosine; 2'-deoxyuridine; 2-oxoglutarate; 4-aminobenzoate; 5-aminolevulinate; 5-formyltetrahydrofolic acid; 7,8-diaminononanoate; 8-amino-7-oxononanoate; 9H-xanthine; acetaldehyde; acetate; adenine; adenosine 3',5'-bismonophosphate; adenosine; allantoate; allantoin; trehalose; alpha-D-glucosamine 6-phosphate; bicarbonate; biotin; choline; cytidine; cytosine; D-arabinose; D-fructose; D-galactose; D-galacturonate; D-glucitol; D-mannose; D-ribose; D-xylose; decanoate; deoxycytidine; dTTP; episterol; ergosterol; ethanolamine; fecosterol; FMN; folate; formate; fumarate; gamma-aminobutyrate; glutathione disulfide; glutathione; glycerol; glycolaldehyde; glyoxylate; guanine; guanosine; hexadecanal; hypoxanthine; inosine; iron; isoamyl acetate; isoamylol; L-arabinose; L-arginine; L-cysteine; L-glucitol; L-glutamine; L-histidine; L-homoserine; L-isoleucine; L-leucine; L-methionine; L-phenylalanine; L-proline; L-sorbose; L-tryptophan; L-tyrosine; L-valine; lanosterol; laurate; maltose; nicotinate; NMN; octanoate; ornithine; oxaloacetate; palmitoleate; pectin; potassium_K.H; putrescine; pyridoxine; riboflavin; S-adenosyl-L-methionine; S-methyl-L-methionine; sn-glycero-3-phosphocholine; sodium_Na.H; spermidine; spermine; sucrose; sulphite; taurine; TDP; thiamine; TMP; thymidine; uracil; uridine; xanthosine; xylitol; zymosterol; 14-demethyllanosterol; ergosta-5,7,22,24(28)-tetraen-3beta-ol; butyrate; hexanoate; oleate; myristate; raffinose; melibiose.
Boundary reactions, extracellular, both ways: ammonium; H+_p+1; phosphate; sulphate; H2O.
Boundary reactions, extracellular, enters the system: D-glucose; oxygen.

Subsystem: Exchange